Benzoate degradation in Fusobacterium hwasookii ChDC F300
Subsystem of 1307444.5 (emmamglass/Bacterial_Pathogens_GENRE_Database), a genome-scale metabolic model of Fusobacterium hwasookii ChDC F300. It holds 4 reactions and 5 genes.
The model file names no subsystems; reactions are grouped by the subsystem or pathway that their identifiers have in BiGG, VMH, KEGG or MetaCyc, so a group may be only a fragment of its pathway.
The model names genes by KEGG entries, such as fhw:RN87_08035. These are probably homologs, not this organism's own genes.

reaction | equation | compartment | EC | gene rule | PMID
(S)-3-Hydroxybutanoyl-CoA:NADP+ oxidoreductase | NADPH + H+ + Acetoacetyl-CoA <=> (S)-3-Hydroxybutyryl-CoA + NADP | cytosol | 1.1.1.157 | fhw:RN87_08035 | -
4-Carboxymuconolactone carboxy-lyase | 4-Carboxymuconolactone + H+ => 3-oxoadipate-enol-lactone + CO2 | cytosol | 4.1.1.44 | vbc:C5Q97_18630 or rsc:RCFBP_11121 | -
2,5-Dihydro-5-oxofuran-2-acetate lyase (decyclizing) | cis,cis-Muconate + H+ <=> (+)-Muconolactone | cytosol | 5.5.1.1 | rer:RER_54220 | -
Glutaconyl Coenzyme A Decarboxylase | Glutaconyl-1-CoA + H+ => CO2 + Crotonyl-CoA | cytosol | 4.1.1.70, 7.2.4.e | fhw:RN87_11195 | -